Path2Models BMID000000140599: Inositol phosphate metabolism
Organism: Deinococcus geothermalis (strain DSM 11300)
5 reactions and 4 genes.
The model assigns no subsystems; reactions are grouped by the KEGG pathway of their KEGG reaction, so a group may be only a fragment of its pathway. Arrows are two-way because the pipeline did not curate directions.

reaction | equation | compartment | EC | gene rule | PMID
D-glyceraldehyde-3-phosphate aldose-ketose-isomerase | glycerone phosphate <-> D-glyceraldehyde 3-phosphate | intracellular | 5.3.1.1 | Dgeo_1135 or MetaCyc_GHMU_1157_MONOMER | -
1D-myo-Inositol 4-phosphate phosphohydrolase | H2O + 1D-myo-inositol 4-phosphate(2-) <-> myo-inositol + phosphate | intracellular | 3.1.3.25 | Dgeo_0795 | -
1D-myo-Inositol 3-phosphate phosphohydrolase | H2O + 1D-myo-inositol 3-phosphate(2-) <-> myo-inositol + phosphate | intracellular | 3.1.3.25 | Dgeo_0795 or MetaCyc_GHMU_818_MONOMER | -
1D-myo-Inositol 1-phosphate phosphohydrolase | H2O + 1D-myo-inositol 1-phosphate(2-) <-> myo-inositol + phosphate | intracellular | 3.1.3.25 | Dgeo_0795 or MetaCyc_GHMU_818_MONOMER | -
1D-myo-inositol-3-phosphate lyase (isomerizing) | beta-D-glucose 6-phosphate(2-) <-> 1D-myo-inositol 3-phosphate(2-) | intracellular | 5.5.1.4 | - | -

Genes: Dgeo_1135, MetaCyc_GHMU_1157_MONOMER, Dgeo_0795, MetaCyc_GHMU_818_MONOMER